Salmonella enterica serotype O:54 O antigen biosynthesis in an organism or community that the file does not name
Subsystem of output (mishakula-group/BioEMMA_article), a genome-scale metabolic model of an organism or community that the file does not name. It holds 4 reactions and 2 genes.

- H2O + UDP-N-acetylglucosamine -> UDP + N-Acetyl-D-mannosamine in the cytosol. UDP-N-acetyl-D-glucosamine 2-epimerase (EC 5.1.3.14), encoded by GJPNBCKF_03066.
- UDP-N-acetylglucosamine <-> UDP-N-acetyl-D-mannosamine in the cytosol. UDP-N-acetyl-D-glucosamine 2-epimerase (EC 5.1.3.14), encoded by GJPNBCKF_03066.
- H2O + UDP-N-acetyl-D-mannosamine -> UDP + N-Acetyl-D-mannosamine in the cytosol. N-acetyl-D-mannosamine N-acetylmannosaminohydrolase (EC 5.1.3.14), encoded by GJPNBCKF_03066.
- UDP-N-acetylglucosamine + Undecaprenylphosphate <-> UMP + Undecaprenyl diphospho N-acetyl-glucosamine in the cytosol. UDP-N-acetyl-D-glucosamine:undecaprenyl-phosphate N-acetyl-D-glucosamine phosphotransferase (EC 2.7.8.33), encoded by GJPNBCKF_03064.

Genes: GJPNBCKF_03066, GJPNBCKF_03064